Cardiolipin Biosynthesis CL(i-13:0/18:2(9Z,11Z)/i-21:0/i-16:0) (SMP0055218, PW056126)

Organism: Homo sapiens
Category: Disease

Description:
Cardiolipin (CL) is an important component of the inner mitochondrial membrane where it constitutes about 20% of the total lipid composition. It is essential for the optimal function of numerous enzymes that are involved in mitochondrial energy metabolism. (Wikipedia) Cardiolipin biosynthesis occurs mainly in the mitochondria, but there also exists an alternative synthesis route for CDP-diacylglycerol that takes place in the endoplasmic reticulum. This second route may supplement this pathway. All membrane-localized enzymes are coloured dark green in the image. First, dihydroxyacetone phosphate (or glycerone phosphate) from glycolysis is used by the cytosolic enzyme glycerol-3-phosphate dehydrogenase [NAD(+)] to synthesize sn-glycerol 3-phosphate. Second, the mitochondrial outer membrane enzyme glycerol-3-phosphate acyltransferase esterifies an acyl-group to the sn-1 position of sn-glycerol 3-phosphate to form 1-acyl-sn-glycerol 3-phosphate (lysophosphatidic acid or LPA). Third, the enzyme 1-acyl-sn-glycerol-3-phosphate acyltransferase converts LPA into phosphatidic acid (PA or 1,2-diacyl-sn-glycerol 3-phosphate) by esterifying an acyl-group to the sn-2 position of the glycerol backbone. PA is then transferred to the inner mitochondrial membrane to continue cardiolipin synthesis. Fourth, magnesium-dependent phosphatidate cytidylyltransferase catalyzes the conversion of PA into CDP-diacylglycerol. Fifth, CDP-diacylglycerol--glycerol-3-phosphate 3-phosphatidyltransferase synthesizes phosphatidylglycerophosphate (PGP). Sixth, phosphatidylglycerophosphatase and protein-tyrosine phosphatase dephosphorylates PGP to form phosphatidylglycerol (PG). Last, cardiolipin synthase catalyzes the synthesis of cardiolipin by transferring a phosphatidyl group from a second CDP-diacylglycerol to PG. It requires a divalent metal cation cofactor. Newly synthesized cardiolipins undergo remodeling, a process carried out by the enzyme tafazzin. A mutated tafazzin gene disrupts this post-synthetic remodeling and causes Barth syndrome (BTHS), an X-linked human disease (PMID: 16973164). BTHS patients seem to lack acyl specificity and consequently, many potential cardiolipin species can exist (PMID: 16226238).

Steps:
1. NADH + Dihydroxyacetone phosphate + Hydrogen Ion => NAD + Glycerol 3-phosphate; catalysed by Glycerol-3-phosphate dehydrogenase [NAD(+)], cytoplasmic (GPD1)
2. Isotridecanoyl-CoA + Glycerol 3-phosphate => Coenzyme A + LPA(i-13:0/0:0); catalysed by Glycerol-3-phosphate acyltransferase 1, mitochondrial (GPAM)
3. LPA(i-13:0/0:0) + (9Z,11Z)-Octadecadienoyl-CoA => PA(i-13:0/18:2(9Z,11Z)) + Coenzyme A; catalysed by 1-acyl-sn-glycerol-3-phosphate acyltransferase epsilon (AGPAT5)
4. PA(i-13:0/18:2(9Z,11Z)) + Cytidine triphosphate => CDP-DG(i-13:0/18:2(9Z,11Z)) + Pyrophosphate; catalysed by Phosphatidate cytidylyltransferase 2 (CDS2); EC 2.7.7.41
5. CDP-DG(i-13:0/18:2(9Z,11Z)) + Glycerol 3-phosphate => Cytidine monophosphate + PGP(i-13:0/18:2(9Z,11Z)); catalysed by CDP-diacylglycerol--glycerol-3-phosphate 3-phosphatidyltransferase, mitochondrial (PGS1); EC 2.7.8.5
6. Water + PGP(i-13:0/18:2(9Z,11Z)) => PG(i-13:0/18:2(9Z,11Z)) + Phosphate; catalysed by Phosphatidylglycerophosphatase and protein-tyrosine phosphatase 1 (PTPMT1)
7. PG(i-13:0/18:2(9Z,11Z)) + CDP-DG(i-21:0/i-16:0) => Cytidine monophosphate + CL(i-13:0/18:2(9Z,11Z)/i-21:0/i-16:0); catalysed by Cardiolipin synthase (CRLS1)

Linked pathways:
Glycolysis via Dihydroxyacetone phosphate

Proteins:
Phosphatidate cytidylyltransferase 2 (CDS2, O95674); Cardiolipin synthase (CRLS1, Q9UJA2); CDP-diacylglycerol--glycerol-3-phosphate 3-phosphatidyltransferase, mitochondrial (PGS1, Q32NB8); Glycerol-3-phosphate acyltransferase 1, mitochondrial (GPAM, Q9HCL2); Glycerol-3-phosphate dehydrogenase [NAD(+)], cytoplasmic (GPD1, P21695); Phosphatidylglycerophosphatase and protein-tyrosine phosphatase 1 (PTPMT1, Q8WUK0); 1-acyl-sn-glycerol-3-phosphate acyltransferase epsilon (AGPAT5, Q9NUQ2)

Metabolites:
(9Z,11Z)-Octadecadienoyl-CoA; CDP-DG(i-13:0/18:2(9Z,11Z)); CDP-DG(i-21:0/i-16:0); CL(i-13:0/18:2(9Z,11Z)/i-21:0/i-16:0); Coenzyme A; Cytidine monophosphate; Cytidine triphosphate; Dihydroxyacetone phosphate; Glycerol 3-phosphate; Hydrogen Ion; Isotridecanoyl-CoA; LPA(i-13:0/0:0); NAD; NADH; PA(i-13:0/18:2(9Z,11Z)); PG(i-13:0/18:2(9Z,11Z)); PGP(i-13:0/18:2(9Z,11Z)); Phosphate; Pyrophosphate; Water

References:
PMID 16678169, PMID 21173190, PMID 22409430, PMID 18238778, PMID 16460752, PMID 24549054, PMID 7772607, PMID 14702039, PMID 17974005